# Biosynthesis of secondary metabolites - Streptomyces sp. PAMC 26508 (part 1 of 3)
KEGG pathway strp01110
Organism: Streptomyces sp. PAMC 26508 (Prokaryotes > Bacteria > Actinomycetota > Streptomyces)
Genes are placed on KEGG's reference pathway by orthology. The organism may not use every step.
Class: Pathway map

[Type II polyketide backbone biosynthesis, acyl-CoA + malonyl-CoA => polyketide (module M00778, complete in this genome)]
Step 1: Malonyl-CoA <=> 3,5,7,9,11,13,15-Heptaoxo-hexadecanoyl-[acp]. 8 Malonyl-CoA + Acyl-carrier protein <=> 3,5,7,9,11,13,15-Heptaoxo-hexadecanoyl-[acp] + 8 CO2 + 8 CoA (R09258, EC 2.3.1.-). Catalysed by minimal PKS ketosynthase (KS/KS alpha): whiE-KS (F750_1305); minimal PKS chain-length factor (CLF/KS beta): whiE-CLF (F750_1306); minimal PKS acyl carrier protein: F750_1307.
Step 2: 3,5,7,9,11,13,15-Heptaoxo-hexadecanoyl-[acp] <=> 7,9,12-Octaketide intermediate 1 (R09259). Catalysed by minimal PKS ketosynthase (KS/KS alpha): whiE-KS; minimal PKS chain-length factor (CLF/KS beta): whiE-CLF; minimal PKS acyl carrier protein: F750_1307.
Step 3: 7,9,12-Octaketide intermediate 1 <=> 7,9,12-Octaketide intermediate 2. 7,9,12-Octaketide intermediate 1 + NADPH + H+ <=> 7,9,12-Octaketide intermediate 2 + NADP+ (R09262, EC 1.1.1.-). Catalysed by ketoreductase: F750_1299.
Step 4: 7,9,12-Octaketide intermediate 2 <=> 7,9,12-Octaketide intermediate 3. 7,9,12-Octaketide intermediate 2 <=> 7,9,12-Octaketide intermediate 3 + 2 H2O (R09265, EC 4.2.1.-). Catalysed by aromatase: F750_1298.
Step 5: 7,9,12-Octaketide intermediate 3 <=> Octaketide bicyclic intermediate. 7,9,12-Octaketide intermediate 3 <=> Octaketide bicyclic intermediate + H2O (R09305, EC 4.-.-.-). Catalysed by cyclase: F750_5486.
Step 6: From the substrate of step 1: Malonamoyl-[acyl-carrier protein] + Malonyl-CoA <=> 18-Carbamoyl-3,5,7,9,11,13,15,17-octaoxooctadecanoyl-[acp]. Malonamoyl-[acyl-carrier protein] + 8 Malonyl-CoA <=> 18-Carbamoyl-3,5,7,9,11,13,15,17-octaoxooctadecanoyl-[acp] + 8 CO2 + 8 CoA (R11516, EC 2.3.1.260). Catalysed by minimal PKS ketosynthase (KS/KS alpha): whiE-KS; minimal PKS chain-length factor (CLF/KS beta): whiE-CLF; minimal PKS acyl carrier protein: F750_1307.
Step 7: 18-Carbamoyl-3,5,7,9,11,13,15,17-octaoxooctadecanoyl-[acp] <=> C-9 Reduced nonaketamide. 18-Carbamoyl-3,5,7,9,11,13,15,17-octaoxooctadecanoyl-[acp] + NADPH + H+ <=> C-9 Reduced nonaketamide + NADP+ (R06642, EC 1.1.1.-). Catalysed by ketoreductase: F750_1299.
Step 8: C-9 Reduced nonaketamide <=> Nonaketamide monocyclic intermediate. Reaction R09187. No gene is listed for this step.
Step 9: Nonaketamide monocyclic intermediate <=> Nonaketamide tricyclic intermediate (R09188). Catalysed by cyclase: F750_1293.
Step 10: From the substrate of step 6: Malonyl-CoA <=> 3,5,7,9,11,13,15,17,19-Nonaoxo-eicosanoyl-[acp]. 10 Malonyl-CoA + Acyl-carrier protein <=> 3,5,7,9,11,13,15,17,19-Nonaoxo-eicosanoyl-[acp] + 10 CO2 + 10 CoA (R06643, EC 2.3.1.235, 2.3.1.-). Catalysed by minimal PKS ketosynthase (KS/KS alpha): whiE-KS; minimal PKS chain-length factor (CLF/KS beta): whiE-CLF; minimal PKS acyl carrier protein: F750_1307.
Step 11: 3,5,7,9,11,13,15,17,19-Nonaoxo-eicosanoyl-[acp] => 7,9,12-Decaketide intermediate 1. Reaction R09260. No gene is listed for this step.
Step 12: 7,9,12-Decaketide intermediate 1 <=> 7,9,12-Decaketide intermediate 2. 7,9,12-Decaketide intermediate 1 + NADPH + H+ <=> 7,9,12-Decaketide intermediate 2 + NADP+ (R09263, EC 1.1.1.-). Catalysed by ketoreductase: F750_1299.
Step 13: 7,9,12-Decaketide intermediate 2 <=> 7,9,12-Decaketide intermediate 3. Reaction R09266. No gene is listed for this step.
Step 14: 7,9,12-Decaketide intermediate 3 <=> Deoxynogalonate (R09325). Catalysed by cyclase: F750_1293.
Step 15: From the product of step 10: 3,5,7,9,11,13,15,17,19-Nonaoxo-eicosanoyl-[acp] <=> 7,12-Decaketide intermediate 1. Reaction R09268. No gene is listed for this step.
Step 16: 7,12-Decaketide intermediate 1 <=> Decaketide tricyclic intermediate (R09350). Catalysed by cyclase: F750_1293.
Step 17: From the product of step 10: 3,5,7,9,11,13,15,17,19-Nonaoxo-eicosanoyl-[acp] <=> 9,14-Decaketide intermediate 1. Reaction R09269. No gene is listed for this step.

[Heme biosynthesis, plants and bacteria, glutamate => heme (module M00121, complete in this genome)]
Step 1: L-Glutamate <=> L-Glutamyl-tRNA(Glu). tRNA(Glu) + L-Glutamate + ATP <=> L-Glutamyl-tRNA(Glu) + Diphosphate + AMP (R05578, EC 6.1.1.17). Catalysed by glutamyl-tRNA synthetase: F750_5088.
Step 2: L-Glutamyl-tRNA(Glu) <=> (S)-4-Amino-5-oxopentanoate. L-Glutamyl-tRNA(Glu) + NADPH + H+ <=> (S)-4-Amino-5-oxopentanoate + tRNA(Glu) + NADP+ (R04109, EC 1.2.1.70). Catalysed by glutamyl-tRNA reductase: F750_3176.
Step 3: (S)-4-Amino-5-oxopentanoate <=> 5-Aminolevulinate. 5-Aminolevulinate <=> (S)-4-Amino-5-oxopentanoate (R02272, EC 5.4.3.8). Catalysed by glutamate-1-semialdehyde 2,1-aminomutase: F750_3128.
Step 4: 5-Aminolevulinate <=> Porphobilinogen. 2 5-Aminolevulinate <=> Porphobilinogen + 2 H2O (R00036, EC 4.2.1.24). Catalysed by porphobilinogen synthase: F750_3171.
Step 5: Porphobilinogen <=> Hydroxymethylbilane. 4 Porphobilinogen + H2O <=> Hydroxymethylbilane + 4 Ammonia (R00084, EC 2.5.1.61). Catalysed by hydroxymethylbilane synthase: F750_3175, F750_6820.
Step 6: Hydroxymethylbilane <=> Uroporphyrinogen III. Hydroxymethylbilane <=> Uroporphyrinogen III + H2O (R03165, EC 4.2.1.75). Catalysed by uroporphyrinogen-III synthase: F750_2788; uroporphyrinogen III methyltransferase / synthase: F750_3173.
Step 7: Uroporphyrinogen III <=> Coproporphyrinogen III. Uroporphyrinogen III <=> Coproporphyrinogen III + 4 CO2 (R03197, EC 4.1.1.37). Catalysed by uroporphyrinogen decarboxylase: F750_5622.
Step 8: Coproporphyrinogen III <=> Protoporphyrinogen IX. Coproporphyrinogen III + 2 S-Adenosyl-L-methionine <=> Protoporphyrinogen IX + 2 CO2 + 2 L-Methionine + 2 5'-Deoxyadenosine (R06895, EC 1.3.98.3). Catalysed by oxygen-independent coproporphyrinogen III oxidase: F750_6235.
Step 9: Protoporphyrinogen IX <=> Protoporphyrin. Protoporphyrinogen IX + 3 Oxygen <=> Protoporphyrin + 3 Hydrogen peroxide (R03222, EC 1.3.3.4). Catalysed by protoporphyrinogen/coproporphyrinogen III oxidase: hemY (F750_5625). Alternatively: Protoporphyrinogen IX + 3 Quinone <=> Protoporphyrin + 3 Hydroquinone (R09489, EC 1.3.5.3). Catalysed by menaquinone-dependent protoporphyrinogen oxidase: F750_1032.
Step 10: Protoporphyrin <=> Heme. Protoporphyrin + Fe2+ <=> Heme + 2 H+ (R00310, EC 4.98.1.1). Catalysed by protoporphyrin/coproporphyrin ferrochelatase: F750_5363.

[Valine/isoleucine biosynthesis, pyruvate => valine / 2-oxobutanoate => isoleucine (module M00019, complete in this genome)]
Step 1: Pyruvate <=> (S)-2-Acetolactate. (S)-2-Acetolactate + CO2 <=> 2 Pyruvate (R00226, EC 2.2.1.6). Catalysed by acetolactate synthase I/II/III large subunit: F750_2576, F750_5008, F750_7004; acetolactate synthase I/III small subunit: F750_5009.
Step 2: (S)-2-Acetolactate <=> 3-Hydroxy-3-methyl-2-oxobutanoic acid (R05071, EC 1.1.1.86). Catalysed by ketol-acid reductoisomerase: F750_5010.
Step 3: 3-Hydroxy-3-methyl-2-oxobutanoic acid <=> (R)-2,3-Dihydroxy-3-methylbutanoate. (R)-2,3-Dihydroxy-3-methylbutanoate + NADP+ <=> 3-Hydroxy-3-methyl-2-oxobutanoic acid + NADPH + H+ (R04440, EC 1.1.1.86). Catalysed by ketol-acid reductoisomerase: F750_5010.
Alternative to steps 2-3: (S)-2-Acetolactate => (R)-2,3-Dihydroxy-3-methylbutanoate. (R)-2,3-Dihydroxy-3-methylbutanoate + NADP+ <=> (S)-2-Acetolactate + NADPH + H+ (R04439, EC 1.1.1.86). Catalysed by ketol-acid reductoisomerase: F750_5010.
Step 4: (R)-2,3-Dihydroxy-3-methylbutanoate <=> 3-Methyl-2-oxobutanoic acid. (R)-2,3-Dihydroxy-3-methylbutanoate <=> 3-Methyl-2-oxobutanoic acid + H2O (R04441, EC 4.2.1.9). Catalysed by dihydroxy-acid dehydratase: F750_3202.
Step 5: 3-Methyl-2-oxobutanoic acid <=> L-Valine. L-Valine + 2-Oxoglutarate <=> 3-Methyl-2-oxobutanoic acid + L-Glutamate (R01214, EC 2.6.1.42). Catalysed by branched-chain amino acid aminotransferase: F750_1333, F750_5019.
Step 6: New starting compound: 2-Oxobutanoate <=> (S)-2-Aceto-2-hydroxybutanoate. Pyruvate + 2-Oxobutanoate <=> (S)-2-Aceto-2-hydroxybutanoate + CO2 (R08648, EC 2.2.1.6). Catalysed by acetolactate synthase I/II/III large subunit: F750_2576, F750_5008, F750_7004; acetolactate synthase I/III small subunit: F750_5009.
Step 7: (S)-2-Aceto-2-hydroxybutanoate <=> (R)-3-Hydroxy-3-methyl-2-oxopentanoate (R05069, EC 1.1.1.86). Catalysed by ketol-acid reductoisomerase: F750_5010.
Step 8: (R)-3-Hydroxy-3-methyl-2-oxopentanoate <=> (R)-2,3-Dihydroxy-3-methylpentanoate. (R)-2,3-Dihydroxy-3-methylpentanoate + NADP+ <=> (R)-3-Hydroxy-3-methyl-2-oxopentanoate + NADPH + H+ (R05068, EC 1.1.1.86). Catalysed by ketol-acid reductoisomerase: F750_5010.
Step 9: (R)-2,3-Dihydroxy-3-methylpentanoate <=> (S)-3-Methyl-2-oxopentanoic acid. (R)-2,3-Dihydroxy-3-methylpentanoate <=> (S)-3-Methyl-2-oxopentanoic acid + H2O (R05070, EC 4.2.1.9). Catalysed by dihydroxy-acid dehydratase: F750_3202.
Step 10: (S)-3-Methyl-2-oxopentanoic acid <=> L-Isoleucine. L-Isoleucine + 2-Oxoglutarate <=> (S)-3-Methyl-2-oxopentanoic acid + L-Glutamate (R02199, EC 2.6.1.42). Catalysed by branched-chain amino acid aminotransferase: F750_1333, F750_5019.

[Riboflavin biosynthesis, plants and bacteria, GTP => riboflavin/FMN/FAD (module M00125, complete in this genome)]
Step 1: GTP <=> 2,5-Diamino-6-(5-phospho-D-ribosylamino)pyrimidin-4(3H)-one. GTP + 4 H2O <=> Formate + 2,5-Diamino-6-(5-phospho-D-ribosylamino)pyrimidin-4(3H)-one + 2 Orthophosphate (R00425, EC 3.5.4.25). Catalysed by 3,4-dihydroxy 2-butanone 4-phosphate synthase / GTP cyclohydrolase II: F750_1208.
Step 2: 2,5-Diamino-6-(5-phospho-D-ribosylamino)pyrimidin-4(3H)-one <=> 5-Amino-6-(5'-phosphoribosylamino)uracil. 2,5-Diamino-6-(5-phospho-D-ribosylamino)pyrimidin-4(3H)-one + H2O <=> 5-Amino-6-(5'-phosphoribosylamino)uracil + Ammonia (R03459, EC 3.5.4.26). Catalysed by diaminohydroxyphosphoribosylaminopyrimidine deaminase / 5-amino-6-(5-phosphoribosylamino)uracil reductase: F750_1211.
Step 3: 5-Amino-6-(5'-phosphoribosylamino)uracil <=> 5-Amino-6-(5'-phospho-D-ribitylamino)uracil. 5-Amino-6-(5'-phospho-D-ribitylamino)uracil + NADP+ <=> 5-Amino-6-(5'-phosphoribosylamino)uracil + NADPH + H+ (R03458, EC 1.1.1.193). Catalysed by diaminohydroxyphosphoribosylaminopyrimidine deaminase / 5-amino-6-(5-phosphoribosylamino)uracil reductase: F750_1211.
Step 4: 5-Amino-6-(5'-phospho-D-ribitylamino)uracil <=> 5-Amino-6-(1-D-ribitylamino)uracil. 5-Amino-6-(5'-phospho-D-ribitylamino)uracil + H2O <=> 5-Amino-6-(1-D-ribitylamino)uracil + Orthophosphate (R07280, EC 3.1.3.104). Catalysed by FMN hydrolase / 5-amino-6-(5-phospho-D-ribitylamino)uracil phosphatase: F750_3085.
Step 5: New starting compound: D-Ribulose 5-phosphate <=> L-3,4-Dihydroxybutan-2-one 4-phosphate. D-Ribulose 5-phosphate <=> L-3,4-Dihydroxybutan-2-one 4-phosphate + Formate (R07281, EC 4.1.99.12). Catalysed by 3,4-dihydroxy 2-butanone 4-phosphate synthase / GTP cyclohydrolase II: F750_1208.
Step 6: 5-Amino-6-(1-D-ribitylamino)uracil + L-3,4-Dihydroxybutan-2-one 4-phosphate <=> 6,7-Dimethyl-8-(D-ribityl)lumazine. 5-Amino-6-(1-D-ribitylamino)uracil + L-3,4-Dihydroxybutan-2-one 4-phosphate <=> 6,7-Dimethyl-8-(D-ribityl)lumazine + 2 H2O + Orthophosphate (R04457, EC 2.5.1.78). Catalysed by 6,7-dimethyl-8-ribityllumazine synthase: F750_1207.
Step 7: 6,7-Dimethyl-8-(D-ribityl)lumazine <=> Riboflavin. 2 6,7-Dimethyl-8-(D-ribityl)lumazine <=> Riboflavin + 5-Amino-6-(1-D-ribitylamino)uracil (R00066, EC 2.5.1.9). Catalysed by riboflavin synthase: F750_1210.
Step 8: Riboflavin <=> FMN. ATP + Riboflavin <=> ADP + FMN (R00549, EC 2.7.1.26). Catalysed by riboflavin kinase / FMN adenylyltransferase: F750_5221.
Step 9: FMN <=> FAD. ATP + FMN <=> Diphosphate + FAD (R00161, EC 2.7.7.2). Catalysed by riboflavin kinase / FMN adenylyltransferase: F750_5221.

[C5 isoprenoid biosynthesis, non-mevalonate pathway (module M00096, complete in this genome)]
Step 1: D-Glyceraldehyde 3-phosphate + Pyruvate <=> 1-Deoxy-D-xylulose 5-phosphate. Pyruvate + D-Glyceraldehyde 3-phosphate <=> 1-Deoxy-D-xylulose 5-phosphate + CO2 (R05636, EC 2.2.1.7). Catalysed by 1-deoxy-D-xylulose-5-phosphate synthase: F750_5611.
Step 2: 1-Deoxy-D-xylulose 5-phosphate <=> 2-C-Methyl-D-erythritol 4-phosphate. 2-C-Methyl-D-erythritol 4-phosphate + NADP+ <=> 1-Deoxy-D-xylulose 5-phosphate + NADPH + H+ (R05688, EC 1.1.1.267). Catalysed by 1-deoxy-D-xylulose-5-phosphate reductoisomerase: F750_5203.
Step 3: 2-C-Methyl-D-erythritol 4-phosphate <=> 4-(Cytidine 5'-diphospho)-2-C-methyl-D-erythritol. 2-C-Methyl-D-erythritol 4-phosphate + CTP <=> 4-(Cytidine 5'-diphospho)-2-C-methyl-D-erythritol + Diphosphate (R05633, EC 2.7.7.60). Catalysed by 2-C-methyl-D-erythritol 4-phosphate cytidylyltransferase: F750_3962.
Step 4: 4-(Cytidine 5'-diphospho)-2-C-methyl-D-erythritol <=> 2-Phospho-4-(cytidine 5'-diphospho)-2-C-methyl-D-erythritol. 4-(Cytidine 5'-diphospho)-2-C-methyl-D-erythritol + ATP <=> 2-Phospho-4-(cytidine 5'-diphospho)-2-C-methyl-D-erythritol + ADP (R05634, EC 2.7.1.148). Catalysed by 4-diphosphocytidyl-2-C-methyl-D-erythritol kinase: F750_2990.
Step 5: 2-Phospho-4-(cytidine 5'-diphospho)-2-C-methyl-D-erythritol <=> 2-C-Methyl-D-erythritol 2,4-cyclodiphosphate. 2-Phospho-4-(cytidine 5'-diphospho)-2-C-methyl-D-erythritol <=> 2-C-Methyl-D-erythritol 2,4-cyclodiphosphate + CMP (R05637, EC 4.6.1.12). Catalysed by 2-C-methyl-D-erythritol 2,4-cyclodiphosphate synthase: F750_3963.
Step 6: 2-C-Methyl-D-erythritol 2,4-cyclodiphosphate <=> 1-Hydroxy-2-methyl-2-butenyl 4-diphosphate. 2-C-Methyl-D-erythritol 2,4-cyclodiphosphate + 2 Reduced ferredoxin <=> 1-Hydroxy-2-methyl-2-butenyl 4-diphosphate + H2O + 2 Oxidized ferredoxin (R08689, EC 1.17.7.1). Catalysed by (E)-4-hydroxy-3-methylbut-2-enyl-diphosphate synthase: F750_5206. Alternatively: 1-Hydroxy-2-methyl-2-butenyl 4-diphosphate + H2O + Oxidized flavodoxin <=> 2-C-Methyl-D-erythritol 2,4-cyclodiphosphate + Reduced flavodoxin (R10859, EC 1.17.7.3). Catalysed by (E)-4-hydroxy-3-methylbut-2-enyl-diphosphate synthase: F750_5206.
Step 7: 1-Hydroxy-2-methyl-2-butenyl 4-diphosphate <=> Isopentenyl diphosphate. 1-Hydroxy-2-methyl-2-butenyl 4-diphosphate + 2 Reduced ferredoxin + 2 H+ <=> Isopentenyl diphosphate + 2 Oxidized ferredoxin + H2O (R05884, EC 1.17.7.4). Catalysed by 4-hydroxy-3-methylbut-2-en-1-yl diphosphate reductase: F750_4593.
Step 8: Isopentenyl diphosphate <=> Dimethylallyl diphosphate (R01123, EC 5.3.3.2). Catalysed by isopentenyl-diphosphate Delta-isomerase: F750_6211.

[Siroheme biosynthesis, glutamyl-tRNA => siroheme (module M00846, complete in this genome)]
Step 1: L-Glutamyl-tRNA(Glu) <=> (S)-4-Amino-5-oxopentanoate. Reaction R04109 (F750_3176), as in step 2 of module M00121.
Step 2: (S)-4-Amino-5-oxopentanoate <=> 5-Aminolevulinate. Reaction R02272 (F750_3128), as in step 3 of module M00121.
Step 3: 5-Aminolevulinate <=> Porphobilinogen. Reaction R00036 (F750_3171), as in step 4 of module M00121.
Step 4: Porphobilinogen <=> Hydroxymethylbilane. Reaction R00084 (F750_3175, F750_6820), as in step 5 of module M00121.
Step 5: Hydroxymethylbilane <=> Uroporphyrinogen III. Reaction R03165 (F750_2788, F750_3173), as in step 6 of module M00121.
Step 6: Uroporphyrinogen III <=> Precorrin 2. 2 S-Adenosyl-L-methionine + Uroporphyrinogen III <=> 2 S-Adenosyl-L-homocysteine + Precorrin 2 (R03194, EC 2.1.1.107). Catalysed by uroporphyrin-III C-methyltransferase / precorrin-2 dehydrogenase / sirohydrochlorin ferrochelatase: F750_1351; uroporphyrinogen III methyltransferase / synthase: F750_3173.
Step 7: Precorrin 2 <=> Sirohydrochlorin. Precorrin 2 + NAD+ <=> Sirohydrochlorin + NADH + H+ (R03947, EC 1.3.1.76). Catalysed by uroporphyrin-III C-methyltransferase / precorrin-2 dehydrogenase / sirohydrochlorin ferrochelatase: F750_1351.
Step 8: Sirohydrochlorin <=> Siroheme. Siroheme + 2 H+ <=> Fe2+ + Sirohydrochlorin (R02864, EC 4.99.1.4). Catalysed by uroporphyrin-III C-methyltransferase / precorrin-2 dehydrogenase / sirohydrochlorin ferrochelatase: F750_1351.

[Threonine biosynthesis, aspartate => homoserine => threonine (module M00018, complete in this genome)]
Step 1: L-Aspartate <=> 4-Phospho-L-aspartate. ATP + L-Aspartate <=> ADP + 4-Phospho-L-aspartate (R00480, EC 2.7.2.4). Catalysed by aspartate kinase: F750_3358.
Step 2: 4-Phospho-L-aspartate <=> L-Aspartate 4-semialdehyde. L-Aspartate 4-semialdehyde + Orthophosphate + NADP+ <=> 4-Phospho-L-aspartate + NADPH + H+ (R02291, EC 1.2.1.11). Catalysed by aspartate-semialdehyde dehydrogenase: F750_2476, F750_3357.
Step 3: L-Aspartate 4-semialdehyde <=> L-Homoserine. L-Homoserine + NAD+ <=> L-Aspartate 4-semialdehyde + NADH + H+ (R01773, EC 1.1.1.3). Catalysed by homoserine dehydrogenase: F750_4852. Alternatively: L-Homoserine + NADP+ <=> L-Aspartate 4-semialdehyde + NADPH + H+ (R01775, EC 1.1.1.3). Catalysed by homoserine dehydrogenase: F750_4852.
Step 4: L-Homoserine <=> O-Phospho-L-homoserine. ATP + L-Homoserine <=> ADP + O-Phospho-L-homoserine (R01771, EC 2.7.1.39). Catalysed by homoserine kinase: F750_4855.
Step 5: O-Phospho-L-homoserine <=> L-Threonine. O-Phospho-L-homoserine + H2O <=> L-Threonine + Orthophosphate (R01466, EC 4.2.3.1). Catalysed by threonine synthase: F750_4002, F750_4607, F750_4853.

[Clavaminate biosynthesis, arginine + glyceraldehyde-3P => clavaminate (module M00674, complete in this genome)]
Step 1: L-Arginine + D-Glyceraldehyde 3-phosphate <=> L-N2-(2-Carboxyethyl)arginine. D-Glyceraldehyde 3-phosphate + L-Arginine <=> L-N2-(2-Carboxyethyl)arginine + Orthophosphate (R05465, EC 2.5.1.66). Catalysed by N2-(2-carboxyethyl)arginine synthase: F750_6324.
Step 2: L-N2-(2-Carboxyethyl)arginine <=> Deoxyguanidinoproclavaminic acid. L-N2-(2-Carboxyethyl)arginine + ATP <=> Deoxyguanidinoproclavaminic acid + AMP + Diphosphate (R05467, EC 6.3.3.4). Catalysed by (carboxyethyl)arginine beta-lactam-synthase: F750_6323.
Step 3: Deoxyguanidinoproclavaminic acid <=> Guanidinoproclavaminic acid. Deoxyguanidinoproclavaminic acid + 2-Oxoglutarate + Oxygen <=> Guanidinoproclavaminic acid + Succinate + CO2 (R05466, EC 1.14.11.21). Catalysed by clavaminate synthase: F750_6321.
Step 4: Guanidinoproclavaminic acid <=> Proclavaminic acid. Guanidinoproclavaminic acid + H2O <=> Proclavaminic acid + Urea (R05357, EC 3.5.3.22). Catalysed by proclavaminate amidinohydrolase: F750_6322.
Step 5: Proclavaminic acid <=> Dihydroclavaminic acid. Proclavaminic acid + Oxygen + 2-Oxoglutarate <=> Dihydroclavaminic acid + CO2 + Succinate + H2O (R05468, EC 1.14.11.21). Catalysed by clavaminate synthase: F750_6321.
Step 6: Dihydroclavaminic acid <=> Clavaminic acid. Dihydroclavaminic acid + Oxygen + 2-Oxoglutarate <=> Clavaminic acid + Succinate + CO2 + H2O (R05469, EC 1.14.11.21). Catalysed by clavaminate synthase: F750_6321.

[Lycopene biosynthesis, geranylgeranyl-PP => lycopene (module M00097, complete in this genome)]
Step 1: Geranylgeranyl diphosphate <=> Prephytoene diphosphate. 2 Geranylgeranyl diphosphate <=> Diphosphate + Prephytoene diphosphate (R02065, EC 2.5.1.32). Catalysed by 15-cis-phytoene synthase: F750_6222, F750_6657.
Step 2: Prephytoene diphosphate <=> 15-cis-Phytoene. Prephytoene diphosphate <=> Diphosphate + 15-cis-Phytoene (R04218, EC 2.5.1.32). Catalysed by 15-cis-phytoene synthase: F750_6222, F750_6657.
Step 3: 15-cis-Phytoene <=> 15,9'-dicis-Phytofluene. Reaction R09653. No gene is listed for this step.
Step 4: 15,9'-dicis-Phytofluene <=> 9,15,9'-tricis-zeta-Carotene. Reaction R09654. No gene is listed for this step.
Step 5: 9,15,9'-tricis-zeta-Carotene <=> 9,9'-dicis-zeta-Carotene. Reaction R09655. No gene is listed for this step.
Step 6: 9,9'-dicis-zeta-Carotene <=> 7,9,9'-tricis-Neurosporene. Reaction R09656. No gene is listed for this step.
Step 7: 7,9,9'-tricis-Neurosporene <=> 7,9,7',9'-tetracis-Lycopene. Reaction R09658. No gene is listed for this step.
Step 8: 7,9,7',9'-tetracis-Lycopene <=> Lycopene. Reaction R07512. No gene is listed for this step.
Step 9: From the product of step 2: 15-cis-Phytoene <=> all-trans-Phytofluene. 15-cis-Phytoene + Acceptor <=> all-trans-Phytofluene + Reduced acceptor (R09692, EC 1.3.99.28, 1.3.99.29, 1.3.99.31). Catalysed by phytoene desaturase: F750_6656.
Step 10: all-trans-Phytofluene <=> all-trans-zeta-Carotene. all-trans-Phytofluene + Acceptor <=> all-trans-zeta-Carotene + Reduced acceptor (R04787, EC 1.3.99.28, 1.3.99.29, 1.3.99.31). Catalysed by phytoene desaturase: F750_6656.
Step 11: all-trans-zeta-Carotene <=> all-trans-Neurosporene. all-trans-zeta-Carotene + Reduced acceptor + Oxygen <=> all-trans-Neurosporene + 2 H2O + Acceptor (R04798, EC 1.3.99.26, 1.3.99.28, 1.3.99.31). Catalysed by phytoene desaturase: F750_6656.
Step 12: all-trans-Neurosporene <=> Lycopene. all-trans-Neurosporene + Reduced acceptor + Oxygen <=> Lycopene + Acceptor + 2 H2O (R04800, EC 1.3.99.26, 1.3.99.31). Catalysed by phytoene desaturase: F750_6656.

[Ornithine-ammonia cycle (module M00978, complete in this genome)]
Step 1: Ammonia <=> L-Glutamine. ATP + L-Glutamate + Ammonia <=> ADP + Orthophosphate + L-Glutamine (R00253, EC 6.3.1.2). Catalysed by glutamine synthetase: F750_1405, F750_2053, F750_2063, F750_2099.
Step 2: L-Glutamine <=> Carbamoyl phosphate. 2 ATP + L-Glutamine + HCO3- + H2O <=> 2 ADP + Orthophosphate + L-Glutamate + Carbamoyl phosphate (R00575, EC 6.3.5.5). Catalysed by carbamoyl-phosphate synthase large subunit: F750_1239; carbamoyl-phosphate synthase small subunit: F750_1240.
Step 3: Carbamoyl phosphate <=> L-Citrulline. Carbamoyl phosphate + L-Ornithine <=> Orthophosphate + L-Citrulline (R01398, EC 2.1.3.3). Catalysed by ornithine carbamoyltransferase: F750_5501, F750_6933.
Step 4: L-Citrulline <=> N-(L-Arginino)succinate. ATP + L-Citrulline + L-Aspartate <=> AMP + Diphosphate + N-(L-Arginino)succinate (R01954, EC 6.3.4.5). Catalysed by argininosuccinate synthase: F750_2711.
Step 5: N-(L-Arginino)succinate <=> L-Arginine. N-(L-Arginino)succinate <=> Fumarate + L-Arginine (R01086, EC 4.3.2.1). Catalysed by argininosuccinate lyase: F750_1369.
Step 6: L-Arginine <=> CO2 + Ammonia. L-Arginine + 2 H2O <=> L-Ornithine + CO2 + 2 Ammonia (R13308, EC 3.5.3.27). Catalysed by arginine dihydrolase: F750_2138.

[Pantothenate biosynthesis, valine/L-aspartate => pantothenate (module M00119, complete in this genome)]
Step 1: L-Valine <=> 3-Methyl-2-oxobutanoic acid. Reaction R01214 (F750_1333, F750_5019), as in step 5 of module M00019.
Step 2: 3-Methyl-2-oxobutanoic acid <=> 2-Dehydropantoate. 5,10-Methylenetetrahydrofolate + 3-Methyl-2-oxobutanoic acid + H2O <=> Tetrahydrofolate + 2-Dehydropantoate (R01226, EC 2.1.2.11). Catalysed by 3-methyl-2-oxobutanoate hydroxymethyltransferase: F750_2112.
Step 3: 2-Dehydropantoate <=> (R)-Pantoate. (R)-Pantoate + NADP+ <=> 2-Dehydropantoate + NADPH + H+ (R02472, EC 1.1.1.169). Catalysed by 2-dehydropantoate 2-reductase: F750_5688.
Step 4: New starting compound: L-Aspartate <=> beta-Alanine. L-Aspartate <=> beta-Alanine + CO2 (R00489, EC 4.1.1.11, 4.1.1.15). Catalysed by aspartate 1-decarboxylase: F750_0233, F750_6507, F750_6943; glutamate decarboxylase: F750_3277.
Step 5: (R)-Pantoate + beta-Alanine <=> Pantothenate. ATP + (R)-Pantoate + beta-Alanine <=> AMP + Diphosphate + Pantothenate (R02473, EC 6.3.2.1). Catalysed by pantoate--beta-alanine ligase: F750_3246.

[Leucine biosynthesis, 2-oxoisovalerate => 2-oxoisocaproate (module M00432, complete in this genome)]
Step 1: 3-Methyl-2-oxobutanoic acid + Acetyl-CoA <=> alpha-Isopropylmalate. alpha-Isopropylmalate + CoA <=> Acetyl-CoA + 3-Methyl-2-oxobutanoic acid + H2O (R01213, EC 2.3.3.13). Catalysed by 2-isopropylmalate synthase: F750_2355, F750_5022.
Step 2: alpha-Isopropylmalate <=> (2R,3S)-3-Isopropylmalate. alpha-Isopropylmalate <=> 2-Isopropylmaleate + H2O (R03968, EC 4.2.1.33). Catalysed by 3-isopropylmalate/(R)-2-methylmalate dehydratase large subunit: F750_5096; 3-isopropylmalate/(R)-2-methylmalate dehydratase small subunit: F750_5097. Then: (2R,3S)-3-Isopropylmalate <=> 2-Isopropylmaleate + H2O (R04001, EC 4.2.1.33). Catalysed by 3-isopropylmalate/(R)-2-methylmalate dehydratase large subunit: F750_5096; 3-isopropylmalate/(R)-2-methylmalate dehydratase small subunit: F750_5097.
Step 3: (2R,3S)-3-Isopropylmalate => 4-Methyl-2-oxopentanoate. (2R,3S)-3-Isopropylmalate + NAD+ <=> (2S)-2-Isopropyl-3-oxosuccinate + NADH + H+ (R04426, EC 1.1.1.85). Catalysed by 3-isopropylmalate dehydrogenase: F750_5018. Then: 4-Methyl-2-oxopentanoate + CO2 <=> (2S)-2-Isopropyl-3-oxosuccinate (R01652). Non-enzymatic.

[C10-C20 isoprenoid biosynthesis, bacteria (module M00364, complete in this genome)]
Step 1: Dimethylallyl diphosphate + Isopentenyl diphosphate <=> Geranyl diphosphate. Dimethylallyl diphosphate + Isopentenyl diphosphate <=> Diphosphate + Geranyl diphosphate (R01658, EC 2.5.1.1). Catalysed by geranylgeranyl diphosphate synthase, type I: F750_0779, F750_4784, F750_6224, F750_6631, F750_6655.
Step 2: Geranyl diphosphate + Isopentenyl diphosphate <=> trans,trans-Farnesyl diphosphate. Geranyl diphosphate + Isopentenyl diphosphate <=> Diphosphate + trans,trans-Farnesyl diphosphate (R02003, EC 2.5.1.10). Catalysed by geranylgeranyl diphosphate synthase, type I: F750_0779, F750_4784, F750_6224, F750_6631, F750_6655.
Step 3: trans,trans-Farnesyl diphosphate + Isopentenyl diphosphate <=> Geranylgeranyl diphosphate. trans,trans-Farnesyl diphosphate + Isopentenyl diphosphate <=> Diphosphate + Geranylgeranyl diphosphate (R02061, EC 2.5.1.29). Catalysed by geranylgeranyl diphosphate synthase, type I: F750_0779, F750_4784, F750_6224, F750_6631, F750_6655.

[Cysteine biosynthesis, serine => cysteine (module M00021, complete in this genome)]
Step 1: L-Serine <=> O-Acetyl-L-serine. L-Serine + Acetyl-CoA <=> O-Acetyl-L-serine + CoA (R00586, EC 2.3.1.30). Catalysed by serine O-acetyltransferase: F750_0355.
Step 2: O-Acetyl-L-serine + Hydrogen sulfide <=> L-Cysteine. O-Acetyl-L-serine + Hydrogen sulfide <=> L-Cysteine + Acetate (R00897, EC 2.5.1.47). Catalysed by cysteine synthase: F750_0356.

[Histidine biosynthesis, PRPP => histidine (module M00026, partly present)]
Step 1: 5-Phospho-alpha-D-ribose 1-diphosphate <=> 1-(5-Phospho-D-ribosyl)-ATP. 1-(5-Phospho-D-ribosyl)-ATP + Diphosphate <=> ATP + 5-Phospho-alpha-D-ribose 1-diphosphate (R01071, EC 2.4.2.17). Catalysed by ATP phosphoribosyltransferase: F750_1205.
Step 2: 1-(5-Phospho-D-ribosyl)-ATP <=> Phosphoribosyl-AMP. 1-(5-Phospho-D-ribosyl)-ATP + H2O <=> Phosphoribosyl-AMP + Diphosphate (R04035, EC 3.6.1.31). Catalysed by phosphoribosyl-ATP pyrophosphohydrolase: F750_1206.
Step 3: Phosphoribosyl-AMP <=> 5-(5-Phospho-D-ribosylaminoformimino)-1-(5-phosphoribosyl)-imidazole-4-carboxamide. Reaction R04037. No gene is listed for this step.
Step 4: 5-(5-Phospho-D-ribosylaminoformimino)-1-(5-phosphoribosyl)-imidazole-4-carboxamide <=> N-(5'-Phospho-D-1'-ribulosylformimino)-5-amino-1-(5''-phospho-D-ribosyl)-4-imidazolecarboxamide (R04640, EC 5.3.1.16). Catalysed by phosphoribosyl isomerase A: F750_1908.
Step 5: N-(5'-Phospho-D-1'-ribulosylformimino)-5-amino-1-(5''-phospho-D-ribosyl)-4-imidazolecarboxamide <=> D-erythro-1-(Imidazol-4-yl)glycerol 3-phosphate. N-(5'-Phospho-D-1'-ribulosylformimino)-5-amino-1-(5''-phospho-D-ribosyl)-4-imidazolecarboxamide + L-Glutamine <=> D-erythro-1-(Imidazol-4-yl)glycerol 3-phosphate + 1-(5'-Phosphoribosyl)-5-amino-4-imidazolecarboxamide + L-Glutamate (R04558, EC 4.3.2.10). Catalysed by imidazole glycerol-phosphate synthase subunit HisF: F750_1906; imidazole glycerol-phosphate synthase subunit HisH: F750_1909.
Step 6: D-erythro-1-(Imidazol-4-yl)glycerol 3-phosphate <=> 3-(Imidazol-4-yl)-2-oxopropyl phosphate. D-erythro-1-(Imidazol-4-yl)glycerol 3-phosphate <=> 3-(Imidazol-4-yl)-2-oxopropyl phosphate + H2O (R03457, EC 4.2.1.19). Catalysed by imidazoleglycerol-phosphate dehydratase: F750_1911.
Step 7: 3-(Imidazol-4-yl)-2-oxopropyl phosphate <=> L-Histidinol phosphate. L-Histidinol phosphate + 2-Oxoglutarate <=> 3-(Imidazol-4-yl)-2-oxopropyl phosphate + L-Glutamate (R03243, EC 2.6.1.9). Catalysed by histidinol-phosphate aminotransferase: F750_1717, F750_1912, F750_3628.
Step 8: L-Histidinol phosphate <=> L-Histidinol. L-Histidinol phosphate + H2O <=> L-Histidinol + Orthophosphate (R03013, EC 3.1.3.15). Catalysed by histidinol-phosphatase: F750_4741.
Step 9: L-Histidinol <=> L-Histidinal. L-Histidinol + NAD+ <=> L-Histidinal + NADH + H+ (R03012, EC 1.1.1.23). Catalysed by histidinol dehydrogenase: F750_1913.
Step 10: L-Histidinal <=> L-Histidine. L-Histidinal + H2O + NAD+ <=> L-Histidine + NADH + H+ (R01163, EC 1.1.1.23). Catalysed by histidinol dehydrogenase: F750_1913.

[Lysine biosynthesis, DAP aminotransferase pathway, aspartate => lysine (module M00527, partly present)]
Step 1: L-Aspartate <=> 4-Phospho-L-aspartate. Reaction R00480 (F750_3358), as in step 1 of module M00018.
Step 2: 4-Phospho-L-aspartate <=> L-Aspartate 4-semialdehyde. Reaction R02291 (F750_2476, F750_3357), as in step 2 of module M00018.
Step 3: L-Aspartate 4-semialdehyde <=> (2S,4S)-4-Hydroxy-2,3,4,5-tetrahydrodipicolinate. L-Aspartate 4-semialdehyde + Pyruvate <=> (2S,4S)-4-Hydroxy-2,3,4,5-tetrahydrodipicolinate + H2O (R10147, EC 4.3.3.7). Catalysed by 4-hydroxy-tetrahydrodipicolinate synthase: F750_1760, F750_1772, F750_5252, F750_5717, F750_5727.
Step 4: (2S,4S)-4-Hydroxy-2,3,4,5-tetrahydrodipicolinate <=> 2,3,4,5-Tetrahydrodipicolinate. 2,3,4,5-Tetrahydrodipicolinate + NAD+ + H2O <=> (2S,4S)-4-Hydroxy-2,3,4,5-tetrahydrodipicolinate + NADH + H+ (R04198, EC 1.17.1.8). Catalysed by 4-hydroxy-tetrahydrodipicolinate reductase: F750_5247. Alternatively: 2,3,4,5-Tetrahydrodipicolinate + NADP+ + H2O <=> (2S,4S)-4-Hydroxy-2,3,4,5-tetrahydrodipicolinate + NADPH + H+ (R04199, EC 1.17.1.8). Catalysed by 4-hydroxy-tetrahydrodipicolinate reductase: F750_5247.
Step 5: 2,3,4,5-Tetrahydrodipicolinate <=> LL-2,6-Diaminoheptanedioate. Reaction R07613. No gene is listed for this step.
Step 6: LL-2,6-Diaminoheptanedioate <=> meso-2,6-Diaminoheptanedioate (R02735, EC 5.1.1.7). Catalysed by diaminopimelate epimerase: F750_5300.
Step 7: meso-2,6-Diaminoheptanedioate <=> L-Lysine. meso-2,6-Diaminoheptanedioate <=> L-Lysine + CO2 (R00451, EC 4.1.1.20). Catalysed by diaminopimelate decarboxylase: F750_0251, F750_4851, F750_5861, F750_6508, F750_6887.

[Shikimate pathway, phosphoenolpyruvate + erythrose-4P => chorismate (module M00022, partly present)]
Step 1: Phosphoenolpyruvate + D-Erythrose 4-phosphate <=> 2-Dehydro-3-deoxy-D-arabino-heptonate 7-phosphate. Phosphoenolpyruvate + D-Erythrose 4-phosphate + H2O <=> 2-Dehydro-3-deoxy-D-arabino-heptonate 7-phosphate + Orthophosphate (R01826, EC 2.5.1.54). Catalysed by 3-deoxy-7-phosphoheptulonate synthase: F750_1980.
Step 2: 2-Dehydro-3-deoxy-D-arabino-heptonate 7-phosphate <=> 3-Dehydroquinate. 2-Dehydro-3-deoxy-D-arabino-heptonate 7-phosphate <=> 3-Dehydroquinate + Orthophosphate (R03083, EC 4.2.3.4). Catalysed by shikimate kinase / 3-dehydroquinate synthase: F750_1251.
Step 3: 3-Dehydroquinate <=> 3-Dehydroshikimate. 3-Dehydroquinate <=> 3-Dehydroshikimate + H2O (R03084, EC 4.2.1.10). Catalysed by 3-dehydroquinate dehydratase II: F750_1250.
Step 4: 3-Dehydroshikimate <=> Shikimate. Reaction R02413. No gene is listed for this step.
Step 5: Shikimate <=> Shikimate 3-phosphate. ATP + Shikimate <=> ADP + Shikimate 3-phosphate (R02412, EC 2.7.1.71). Catalysed by shikimate kinase / 3-dehydroquinate synthase: F750_1251.
Step 6: Shikimate 3-phosphate <=> 5-O-(1-Carboxyvinyl)-3-phosphoshikimate. Phosphoenolpyruvate + Shikimate 3-phosphate <=> Orthophosphate + 5-O-(1-Carboxyvinyl)-3-phosphoshikimate (R03460, EC 2.5.1.19). Catalysed by 3-phosphoshikimate 1-carboxyvinyltransferase: F750_4744, F750_5201.
Step 7: 5-O-(1-Carboxyvinyl)-3-phosphoshikimate <=> Chorismate. 5-O-(1-Carboxyvinyl)-3-phosphoshikimate <=> Chorismate + Orthophosphate (R01714, EC 4.2.3.5). Catalysed by chorismate synthase: F750_1252.

[Tryptophan biosynthesis, chorismate => tryptophan (module M00023, partly present)]
Step 1: Chorismate <=> Anthranilate. Chorismate + Ammonia <=> Anthranilate + Pyruvate + H2O (R00985, EC 4.1.3.27). Catalysed by anthranilate synthase component I: F750_1895. Alternatively: Chorismate + L-Glutamine <=> Anthranilate + Pyruvate + L-Glutamate (R00986, EC 4.1.3.27). Catalysed by anthranilate synthase component I: F750_1895.
Step 2: Anthranilate <=> N-(5-Phospho-D-ribosyl)anthranilate. N-(5-Phospho-D-ribosyl)anthranilate + Diphosphate <=> Anthranilate + 5-Phospho-alpha-D-ribose 1-diphosphate (R01073, EC 2.4.2.18). Catalysed by anthranilate phosphoribosyltransferase: F750_2006.
Step 3: N-(5-Phospho-D-ribosyl)anthranilate <=> 1-(2-Carboxyphenylamino)-1-deoxy-D-ribulose 5-phosphate (R03509, EC 5.3.1.24). Catalysed by phosphoribosyl isomerase A: F750_1908.
Step 4: 1-(2-Carboxyphenylamino)-1-deoxy-D-ribulose 5-phosphate <=> Indoleglycerol phosphate. 1-(2-Carboxyphenylamino)-1-deoxy-D-ribulose 5-phosphate <=> Indoleglycerol phosphate + CO2 + H2O (R03508, EC 4.1.1.48). Catalysed by indole-3-glycerol phosphate synthase: F750_1891.
Step 5: Indoleglycerol phosphate <=> L-Tryptophan. L-Serine + Indoleglycerol phosphate <=> L-Tryptophan + D-Glyceraldehyde 3-phosphate + H2O (R02722, EC 4.2.1.20). Catalysed by tryptophan synthase alpha chain: F750_1889; tryptophan synthase beta chain: F750_1890.

[Glyoxylate cycle (module M00012, partly present)]
Step 1: Acetyl-CoA + Oxaloacetate <=> Citrate. Citrate + CoA <=> Acetyl-CoA + H2O + Oxaloacetate (R00351, EC 2.3.3.1). Catalysed by citrate synthase: F750_2541, F750_4128, F750_5343, F750_5344.
Step 2: Citrate <=> cis-Aconitate. Citrate <=> cis-Aconitate + H2O (R01325, EC 4.2.1.3). Catalysed by aconitate hydratase: F750_5581.
Step 3: cis-Aconitate <=> Isocitrate. Isocitrate <=> cis-Aconitate + H2O (R01900, EC 4.2.1.3). Catalysed by aconitate hydratase: F750_5581.
Step 4: Isocitrate <=> Glyoxylate. Reaction R00479. No gene is listed for this step.
